One subsystem of AGORA2 Bacteroides cellulosilyticus DSM 14838, a genome-scale metabolic model of Bacteroides cellulosilyticus DSM 14838, version 2.01: 598 reactions (part 2 of 3).

197. Deaminated Amiodarone (M5) diffusion extracellular to periplasm
   Deaminated Amiodarone (M5) [extracellular space] <=> Deaminated Amiodarone (M5) [periplasm]

198. 2-deoxyadenosine diffusion extracellular to periplasm
   2-deoxyadenosine [extracellular space] <=> 2-deoxyadenosine [periplasm]

199. deoxyadenosine transport in via proton symport reversible, periplasmatic
   2-deoxyadenosine [periplasm] + proton [periplasm] <=> 2-deoxyadenosine [cytosol] + proton [cytosol]

200. Diclofenac Acyl Glucuronide diffusion extracellular to periplasm
   Diclofenac Acyl Glucuronide [extracellular space] <=> Diclofenac Acyl Glucuronide [periplasm]

201. Diclofenac diffusion extracellular to periplasm
   Diclofenac [extracellular space] <=> Diclofenac [periplasm]

202. Deoxycytidine diffusion extracellular to periplasm
   Deoxycytidine [extracellular space] <=> Deoxycytidine [periplasm]

203. deoxycytidine transport in via proton symport reversible, periplasmatic
   Deoxycytidine [periplasm] + proton [periplasm] <=> Deoxycytidine [cytosol] + proton [cytosol]

204. Di-N-Desethylamiodarone Glucuronide Conjugate (DDEA_Glc)  diffusion extracellular to periplasm
   Di-N-Desethylamiodarone Glucuronide Conjugate (DDEA_Glc) [extracellular space] <=> Di-N-Desethylamiodarone Glucuronide Conjugate (DDEA_Glc) [periplasm]

205. Di-N-Desethylamiodarone (DDEA)  diffusion extracellular to periplasm
   Di-N-Desethylamiodarone (DDEA) [extracellular space] <=> Di-N-Desethylamiodarone (DDEA) [periplasm]

206. Desmethylastemozole Glucuronide diffusion extracellular to periplasm
   Desmethylastemozole Glucuronide [extracellular space] <=> Desmethylastemozole Glucuronide [periplasm]

207. Desmethylastemizole diffusion extracellular to periplasm
   Desmethylastemizole [extracellular space] <=> Desmethylastemizole [periplasm]

208. Dextran 40, 1,6-alpha-D-Glucan diffusion extracellular to periplasm
   Dextran 40, 1,6-alpha-D-Glucan [extracellular space] <=> Dextran 40, 1,6-alpha-D-Glucan [periplasm]

209. Gemcitabine diffusion extracellular to periplasm
   Gemcitabine [extracellular space] <=> Gemcitabine [periplasm]

210. Gemcitabine (2,2-difluorodeoxycytidine) Purine nucleoside ABC transporter, periplasmatic
   ATP [cytosol] + Gemcitabine [periplasm] + Water [cytosol] => ADP [cytosol] + Gemcitabine [cytosol] + proton [cytosol] + hydrogenphosphate [cytosol]

211. 2,2-Difluorodeoxyuridine export, periplasmatic
   2,2-Difluorodeoxyuridine [cytosol] => 2,2-Difluorodeoxyuridine [periplasm]

212. 2,2-Difluorodeoxyuridine diffusion extracellular to periplasm
   2,2-Difluorodeoxyuridine [extracellular space] <=> 2,2-Difluorodeoxyuridine [periplasm]

213. Deoxyguanosine diffusion extracellular to periplasm
   Deoxyguanosine [extracellular space] <=> Deoxyguanosine [periplasm]

214. deoxyguanosine transport in via proton symport, periplasmatic
   Deoxyguanosine [periplasm] + proton [periplasm] => Deoxyguanosine [cytosol] + proton [cytosol]

215. 5,6-Dihydro-5-fluorouracil diffusion extracellular to periplasm
   5,6-Dihydro-5-fluorouracil [extracellular space] <=> 5,6-Dihydro-5-fluorouracil [periplasm]

216. 5,6-Dihydro 5-Fluoro Uracil Transport via Faciliated Diffusion, periplasmatic
   5,6-Dihydro-5-fluorouracil [periplasm] <=> 5,6-Dihydro-5-fluorouracil [cytosol]

217. 1,4-Dihydroxy-2-naphthoate diffusion extracellular to periplasm
   1,4-Dihydroxy-2-naphthoate [extracellular space] <=> 1,4-Dihydroxy-2-naphthoate [periplasm]

218. Transport of 1,4-Dihydroxy-2-naphthoate, hypothetical reaction, periplasmatic
   1,4-Dihydroxy-2-naphthoate [periplasm] <=> 1,4-Dihydroxy-2-naphthoate [cytosol]

219. Digoxin 16-Glucuronide diffusion extracellular to periplasm
   Digoxin 16-Glucuronide [extracellular space] <=> Digoxin 16-Glucuronide [periplasm]

220. Digoxin diffusion extracellular to periplasm
   Digoxin [extracellular space] <=> Digoxin [periplasm]

221. Deoxyinosine diffusion extracellular to periplasm
   Deoxyinosine [extracellular space] <=> Deoxyinosine [periplasm]

222. deoxyinosine transport in via proton symport, periplasmatic
   Deoxyinosine [periplasm] + proton [periplasm] => Deoxyinosine [cytosol] + proton [cytosol]

223. Deleobuvir Glucuronide diffusion extracellular to periplasm
   Deleobuvir Glucuronide [extracellular space] <=> Deleobuvir Glucuronide [periplasm]

224. Deleobuvir diffusion extracellular to periplasm
   Deleobuvir [extracellular space] <=> Deleobuvir [periplasm]

225. 5-O-Desmethyl Donepezil diffusion extracellular to periplasm
   5-O-Desmethyl Donepezil [extracellular space] <=> 5-O-Desmethyl Donepezil [periplasm]

226. 6-O-Desmethyldonepezil diffusion extracellular to periplasm
   6-O-Desmethyldonepezil [extracellular space] <=> 6-O-Desmethyldonepezil [periplasm]

227. Donepezil Metabolite M11 diffusion extracellular to periplasm
   Donepezil Metabolite M11 [extracellular space] <=> Donepezil Metabolite M11 [periplasm]

228. Donepezil Metabolite M12 diffusion extracellular to periplasm
   Donepezil Metabolite M12 [extracellular space] <=> Donepezil Metabolite M12 [periplasm]

229. Donepezil Metabolite M13 diffusion extracellular to periplasm
   Donepezil Metabolite M13 [extracellular space] <=> Donepezil Metabolite M13 [periplasm]

230. Donepezil Metabolite M14 diffusion extracellular to periplasm
   Donepezil Metabolite M14 [extracellular space] <=> Donepezil Metabolite M14 [periplasm]

231. Donepezil Metabolite M9 diffusion extracellular to periplasm
   Donepezil Metabolite M9 [extracellular space] <=> Donepezil Metabolite M9 [periplasm]

232. Etravarine Dihydroxylated Glucuronide diffusion extracellular to periplasm
   Etravarine Dihydroxylated Glucuronide [extracellular space] <=> Etravarine Dihydroxylated Glucuronide [periplasm]

233. Etravarine Dihydroxylated (M4, M5, M6) diffusion extracellular to periplasm
   Etravarine Dihydroxylated (M4, M5, M6) [extracellular space] <=> Etravarine Dihydroxylated (M4, M5, M6) [periplasm]

234. Dihydroxyvoriconazole Glucuronide diffusion extracellular to periplasm
   Dihydroxyvoriconazole Glucuronide [extracellular space] <=> Dihydroxyvoriconazole Glucuronide [periplasm]

235. Dihydroxyvoriconazole diffusion extracellular to periplasm
   Dihydroxyvoriconazole [extracellular space] <=> Dihydroxyvoriconazole [periplasm]

236. Deoxyuridine diffusion extracellular to periplasm
   Deoxyuridine [extracellular space] <=> Deoxyuridine [periplasm]

237. deoxyuridine transport in via proton symport, periplasmatic
   Deoxyuridine [periplasm] + proton [periplasm] => Deoxyuridine [cytosol] + proton [cytosol]

238. Dextrorphan O-Glucuronide diffusion extracellular to periplasm
   Dextrorphan O-Glucuronide [extracellular space] <=> Dextrorphan O-Glucuronide [periplasm]

239. Dextrorphan diffusion extracellular to periplasm
   Dextrorphan [extracellular space] <=> Dextrorphan [periplasm]

240. Efavirenz Glucuronide diffusion extracellular to periplasm
   Efavirenz Glucuronide [extracellular space] <=> Efavirenz Glucuronide [periplasm]

241. Efavirenz diffusion extracellular to periplasm
   Efavirenz [extracellular space] <=> Efavirenz [periplasm]

242. Eltrombopag Glucuronide (M2) diffusion extracellular to periplasm
   Eltrombopag Glucuronide (M2) [extracellular space] <=> Eltrombopag Glucuronide (M2) [periplasm]

243. Eltrombopag M3 (Glucuronide Conjugate) diffusion extracellular to periplasm
   Eltrombopag M3 (Glucuronide Conjugate) [extracellular space] <=> Eltrombopag M3 (Glucuronide Conjugate) [periplasm]

244. Eltrombopag M4 (Glucuronide Conjugate) diffusion extracellular to periplasm
   Eltrombopag M4 (Glucuronide Conjugate) [extracellular space] <=> Eltrombopag M4 (Glucuronide Conjugate) [periplasm]

245. Eltrombopag diffusion extracellular to periplasm
   Eltrombopag [extracellular space] <=> Eltrombopag [periplasm]

246. 17beta-estradiol 3-glucosiduronic acid diffusion extracellular to periplasm
   17beta-estradiol 3-glucosiduronic acid [extracellular space] <=> 17beta-estradiol 3-glucosiduronic acid [periplasm]

247. estradiol diffusion extracellular to periplasm
   Estradiol c [extracellular space] <=> Estradiol c [periplasm]

248. 16-Glucuronide-estriol diffusion extracellular to periplasm
   16-Glucuronide-estriol [extracellular space] <=> 16-Glucuronide-estriol [periplasm]

249. estriol diffusion extracellular to periplasm
   Estriol c [extracellular space] <=> Estriol c [periplasm]

250. estrone 3-glucosiduronic acid diffusion extracellular to periplasm
   estrone 3-glucosiduronic acid [extracellular space] <=> estrone 3-glucosiduronic acid [periplasm]

251. estrone diffusion extracellular to periplasm
   Estrone cytosol [extracellular space] <=> Estrone cytosol [periplasm]

252. Ezetimibe Glucuronide diffusion extracellular to periplasm
   Ezetimibe Glucuronide [extracellular space] <=> Ezetimibe Glucuronide [periplasm]

253. Ezetimibe diffusion extracellular to periplasm
   Ezetimibe [extracellular space] <=> Ezetimibe [periplasm]

254. Fe2+ diffusion extracellular to periplasm
   Fe2+ [extracellular space] <=> Fe2+ [periplasm]

255. iron (II) transport via ABC system, periplasmatic
   ATP [cytosol] + Fe2+ [periplasm] + Water [cytosol] => ADP [cytosol] + Fe2+ [cytosol] + proton [cytosol] + hydrogenphosphate [cytosol]

256. Fe3+ diffusion extracellular to periplasm
   Fe3+ [extracellular space] <=> Fe3+ [periplasm]

257. iron (III) transport via ABC system, periplasmatic, EC 3.6.3.30
   ATP [cytosol] + Fe3+ [periplasm] + Water [cytosol] => ADP [cytosol] + Fe3+ [cytosol] + proton [cytosol] + hydrogenphosphate [cytosol]

258. Formate diffusion extracellular to periplasm
   Formate [extracellular space] <=> Formate [periplasm]

259. formate transport via diffusion, periplasmatic
   Formate [periplasm] <=> Formate [cytosol]

260. D-Fructose diffusion extracellular to periplasm
   D-Fructose [extracellular space] <=> D-Fructose [periplasm]

261. D-fructose transport in via proton symport reversible, periplasmatic
   D-Fructose [periplasm] + proton [periplasm] <=> D-Fructose [cytosol] + proton [cytosol]

262. L-fucose diffusion extracellular to periplasm
   L-fucose [extracellular space] <=> L-fucose [periplasm]

263. L-fucose transport via proton symport (2 per proton), periplasmatic
   2 L-fucose [periplasm] + proton [periplasm] <=> 2 L-fucose [cytosol] + proton [cytosol]

264. Fumarate diffusion extracellular to periplasm
   Fumarate [extracellular space] <=> Fumarate [periplasm]

265. fumarate irreversible transport via symport, periplasmatic
   Fumarate [periplasm] + proton [periplasm] => Fumarate [cytosol] + proton [cytosol]

266. fluvstatin-glucuronide diffusion extracellular to periplasm
   fluvstatin-glucuronide [extracellular space] <=> fluvstatin-glucuronide [periplasm]

267. des-isopropyl-dihydro-fluvastatin-tetranor-glucuronide diffusion extracellular to periplasm
   des-isopropyl-dihydro-fluvastatin-tetranor-glucuronide [extracellular space] <=> des-isopropyl-dihydro-fluvastatin-tetranor-glucuronide [periplasm]

268. des-isopropyl-dihydro-fluvastatin-tetranor diffusion extracellular to periplasm
   des-isopropyl-dihydro-fluvastatin-tetranor [extracellular space] <=> des-isopropyl-dihydro-fluvastatin-tetranor [periplasm]

269. fluvastatin diffusion extracellular to periplasm
   fluvastatin [extracellular space] <=> fluvastatin [periplasm]

270. Carob galactomannan, Gal:Man ratio 22/78. 220 gal, 780 man assumed diffusion extracellular to periplasm
   Carob galactomannan [extracellular space] <=> Carob galactomannan [periplasm]

271. galacturonate transport in via proton symport, periplasmatic
   D-Galacturonate [cytosol] + proton [cytosol] <=> D-Galacturonate [periplasm] + proton [periplasm]

272. D-Galacturonate diffusion extracellular to periplasm
   D-Galacturonate [extracellular space] <=> D-Galacturonate [periplasm]

273. D-Galactose diffusion extracellular to periplasm
   D-Galactose [extracellular space] <=> D-Galactose [periplasm]

274. D-galactose transport via ABC system, periplasmatic, EC 3.6.3.17
   ATP [cytosol] + D-Galactose [periplasm] + Water [cytosol] => ADP [cytosol] + D-Galactose [cytosol] + proton [cytosol] + hydrogenphosphate [cytosol]

275. Galactose Transport (Uniport), periplasmatic
   D-Galactose [periplasm] <=> D-Galactose [cytosol]

276. Glucosamine 2,6-sulfate diffusion extracellular to periplasm
   Glucosamine 2,6-sulfate [extracellular space] <=> Glucosamine 2,6-sulfate [periplasm]

277. D-Glucosamine diffusion extracellular to periplasm
   D-Glucosamine [extracellular space] <=> D-Glucosamine [periplasm]

278. glucosamine transport (proton symport), periplasmatic
   D-Glucosamine [periplasm] + proton [periplasm] <=> D-Glucosamine [cytosol] + proton [cytosol]

279. glucuronide-conjugate of 3-methoxy-acetaminophen diffusion extracellular to periplasm
   glucuronide-conjugate of 3-methoxy-acetaminophen [extracellular space] <=> glucuronide-conjugate of 3-methoxy-acetaminophen [periplasm]

280. Konjac glucomannan, MW 77,500 (PMID:17962981), Man:Glc ~ 2:1. -> 286 man, 143 glc_D diffusion extracellular to periplasm
   Konjac glucomannan [extracellular space] <=> Konjac glucomannan [periplasm]

281. D-glucuronate diffusion extracellular to periplasm
   D-glucuronate [extracellular space] <=> D-glucuronate [periplasm]

282. glucuronate transport in via proton symport, periplasmatic
   D-glucuronate [periplasm] + proton [periplasm] <=> D-glucuronate [cytosol] + proton [cytosol]

283. D-glucose diffusion extracellular to periplasm
   D-glucose [extracellular space] <=> D-glucose [periplasm]

284. D-glucose transport via ABC system, periplasmatic, EC 3.6.3.17
   ATP [cytosol] + D-glucose [periplasm] + Water [cytosol] => ADP [cytosol] + D-glucose [cytosol] + proton [cytosol] + hydrogenphosphate [cytosol]

285. Galantamine Glucuronide diffusion extracellular to periplasm
   Galantamine Glucuronide [extracellular space] <=> Galantamine Glucuronide [periplasm]

286. Galantamine diffusion extracellular to periplasm
   Galantamine [extracellular space] <=> Galantamine [periplasm]

287. glycogen, structure 2 (glycogenin-1,6-{7[1,4-Glc], 4[1,4-Glc]}) diffusion extracellular to periplasm
   glycogen, structure 2 (glycogenin-1,6-{7[1,4-Glc], 4[1,4-Glc]}) [extracellular space] <=> glycogen, structure 2 (glycogenin-1,6-{7[1,4-Glc], 4[1,4-Glc]}) [periplasm]

288. glycogen, structure 4 (glycogenin-1,6-{2[1,4-Glc], [1,4-Glc]}) diffusion extracellular to periplasm
   glycogen, structure 4 (glycogenin-1,6-{2[1,4-Glc], [1,4-Glc]}) [extracellular space] <=> glycogen, structure 4 (glycogenin-1,6-{2[1,4-Glc], [1,4-Glc]}) [periplasm]

289. glycogen, structure 5 (glycogenin-2[1,4-Glc]) diffusion extracellular to periplasm
   glycogen, structure 5 (glycogenin-2[1,4-Glc]) [extracellular space] <=> glycogen, structure 5 (glycogenin-2[1,4-Glc]) [periplasm]

290. Gemfibrozil 1-O-Beta-Glucuronide diffusion extracellular to periplasm
   Gemfibrozil 1-O-Beta-Glucuronide [extracellular space] <=> Gemfibrozil 1-O-Beta-Glucuronide [periplasm]

291. M3 Glucuronide diffusion extracellular to periplasm
   M3 Glucuronide [extracellular space] <=> M3 Glucuronide [periplasm]

292. Gemfibrozil M3 (Benzoic Acid Metabolite) diffusion extracellular to periplasm
   Gemfibrozil M3 (Benzoic Acid Metabolite) [extracellular space] <=> Gemfibrozil M3 (Benzoic Acid Metabolite) [periplasm]

293. M2 Glucuronide diffusion extracellular to periplasm
   M2 Glucuronide [extracellular space] <=> M2 Glucuronide [periplasm]

294. Gemfibrozil M2 (Benzyl Alcohol Metabolite) diffusion extracellular to periplasm
   Gemfibrozil M2 (Benzyl Alcohol Metabolite) [extracellular space] <=> Gemfibrozil M2 (Benzyl Alcohol Metabolite) [periplasm]

295. M1 Glucuronide diffusion extracellular to periplasm
   M1 Glucuronide [extracellular space] <=> M1 Glucuronide [periplasm]

296. Gemfibrozil M1 (4-Ring Hydroxylated Metabolite) diffusion extracellular to periplasm
   Gemfibrozil M1 (4-Ring Hydroxylated Metabolite) [extracellular space] <=> Gemfibrozil M1 (4-Ring Hydroxylated Metabolite) [periplasm]

297. Gemfibrozil diffusion extracellular to periplasm
   Gemfibrozil [extracellular space] <=> Gemfibrozil [periplasm]

298. Guanosine diffusion extracellular to periplasm
   Guanosine [extracellular space] <=> Guanosine [periplasm]

299. Guanosine Transport in via Proton Symport Reversible, periplasmatic
   Guanosine [periplasm] + proton [periplasm] <=> Guanosine [cytosol] + proton [cytosol]

300. glucuronide-thiomethyl-acetaminophen conjugate diffusion extracellular to periplasm
   glucuronide-thiomethyl-acetaminophen conjugate [extracellular space] <=> glucuronide-thiomethyl-acetaminophen conjugate [periplasm]

301. Water diffusion extracellular to periplasm
   Water [extracellular space] <=> Water [periplasm]

302. H2O Transport via Diffusion, periplasmatic
   Water [periplasm] <=> Water [cytosol]

303. hydrogen transport, periplasmatic
   Hydrogen [cytosol] <=> Hydrogen [periplasm]

304. Hydrogen diffusion extracellular to periplasm
   Hydrogen [extracellular space] <=> Hydrogen [periplasm]

305. hyaluronan degradation product 1 diffusion extracellular to periplasm
   hyaluronan degradation product 1 [extracellular space] <=> hyaluronan degradation product 1 [periplasm]

306. hyaluronan biosynthesis, precursor 1 diffusion extracellular to periplasm
   hyaluronan biosynthesis, precursor 1 [extracellular space] <=> hyaluronan biosynthesis, precursor 1 [periplasm]

307. hyaluronan diffusion extracellular to periplasm
   hyaluronan [extracellular space] <=> hyaluronan [periplasm]

308. Mercury (Hg+2) ABC transporter, periplasmatic
   ATP [cytosol] + Water [cytosol] + Hg2+ [cytosol] => ADP [cytosol] + proton [cytosol] + Hg2+ [periplasm] + hydrogenphosphate [cytosol]

309. Hg2+ diffusion extracellular to periplasm
   Hg2+ [extracellular space] <=> Hg2+ [periplasm]

310. Product AS3TASE_HS2, GlcN2S-IdoA-GlcNAc-GlcA-Gal-Gal-Xyl-L-Ser (protein) diffusion extracellular to periplasm
   Heparan sulfate degradation product 10 [extracellular space] <=> Heparan sulfate degradation product 10 [periplasm]

311. Product GAM2STASE_HS3, GlcN-IdoA-GlcNAc-GlcA-Gal-Gal-Xyl-L-Ser (protein) diffusion extracellular to periplasm
   Heparan sulfate degradation product 11 [extracellular space] <=> Heparan sulfate degradation product 11 [periplasm]

312. Product GLCNACASE_HS2, GlcA-GlcNAc-IdoA-Gal-Gal-Xyl-L-Ser (protein) diffusion extracellular to periplasm
   Heparan sulfate degradation product 12 [extracellular space] <=> Heparan sulfate degradation product 12 [periplasm]

313. Product GLCAASE_HS, GlcNAc-IdoA-Gal-Gal-Xyl-L-Ser (protein) diffusion extracellular to periplasm
   Heparan sulfate degradation product 13 [extracellular space] <=> Heparan sulfate degradation product 13 [periplasm]

314. Product GLCNACASE_HS3, IdoA-Gal-Gal-Xyl-L-Ser (protein) diffusion extracellular to periplasm
   Heparan sulfate degradation product 14 [extracellular space] <=> Heparan sulfate degradation product 14 [periplasm]

315. Product IDOURASE_HS3, Gal-Gal-Xyl-L-Ser (protein) diffusion extracellular to periplasm
   Heparan sulfate degradation product 15 [extracellular space] <=> Heparan sulfate degradation product 15 [periplasm]

316. Product 1 HEPARL1_e, IdoA-GlcN2,6diS-GlcA-GlcN2,3,6triS diffusion extracellular to periplasm
   Heparan sulfate degradation product 1 [extracellular space] <=> Heparan sulfate degradation product 1 [periplasm]

317. Product 2 HEPARL1_e, IdoA2S-GlcN2,6diS-IdoA2S-GlcNAc3S-GlcA-Gal-Gal-Xyl-L-Ser (protein) diffusion extracellular to periplasm
   Heparan sulfate degradation product 2 [extracellular space] <=> Heparan sulfate degradation product 2 [periplasm]

318. Product IDOURASE_HS1, GlcN2,6diS-GlcA-GlcN2,3,6triS diffusion extracellular to periplasm
   Heparan sulfate degradation product 3 [extracellular space] <=> Heparan sulfate degradation product 3 [periplasm]

319. Product AS6TASE_HS1, GlcN2S-GlcA-GlcN2,3diS diffusion extracellular to periplasm
   Heparan sulfate degradation product 4 [extracellular space] <=> Heparan sulfate degradation product 4 [periplasm]

320. Product AS3TASE_HS1, GlcN2S-GlcA-GlcN2S diffusion extracellular to periplasm
   Heparan sulfate degradation product 5 [extracellular space] <=> Heparan sulfate degradation product 5 [periplasm]

321. Product GAM2STASE_HS2, GlcN-GlcA-GlcN diffusion extracellular to periplasm
   Heparan sulfate degradation product 6 [extracellular space] <=> Heparan sulfate degradation product 6 [periplasm]

322. Product IS2TASE_HS1, IdoA-GlcN2,6diS-IdoA-GlcNAc3S-GlcA-Gal-Gal-Xyl-L-Ser (protein) diffusion extracellular to periplasm
   Heparan sulfate degradation product 7 [extracellular space] <=> Heparan sulfate degradation product 7 [periplasm]

323. Product IDOURASE_HS2, GlcN2,6diS-IdoA-GlcNAc3S-GlcA-Gal-Gal-Xyl-L-Ser (protein) diffusion extracellular to periplasm
   Heparan sulfate degradation product 8 [extracellular space] <=> Heparan sulfate degradation product 8 [periplasm]

324. Product AS6TASE_HS2, GlcN2S-IdoA-GlcNAc3S-GlcA-Gal-Gal-Xyl-L-Ser (protein) diffusion extracellular to periplasm
   Heparan sulfate degradation product 9 [extracellular space] <=> Heparan sulfate degradation product 9 [periplasm]

325. Undegradable product GALASE_HS, Xyl-L-Ser (protein) diffusion extracellular to periplasm
   Undegradable product Heparan sulfate [extracellular space] <=> Undegradable product Heparan sulfate [periplasm]

326. heparan sulfate proteoglycan diffusion extracellular to periplasm
   heparan sulfate proteoglycan [extracellular space] <=> heparan sulfate proteoglycan [periplasm]

327. Hesperetin 3,7-Diglucuronide diffusion extracellular to periplasm
   Hesperetin 3,7-Diglucuronide [extracellular space] <=> Hesperetin 3,7-Diglucuronide [periplasm]

328. Hesperetin 3-O-Glucuronide 7-Sulfate diffusion extracellular to periplasm
   Hesperetin 3-O-Glucuronide 7-Sulfate [extracellular space] <=> Hesperetin 3-O-Glucuronide 7-Sulfate [periplasm]

329. Hesperetin 3-O-Glucuronide (Aglycone Of Hesperidin) diffusion extracellular to periplasm
   Hesperetin 3-O-Glucuronide (Aglycone Of Hesperidin) [extracellular space] <=> Hesperetin 3-O-Glucuronide (Aglycone Of Hesperidin) [periplasm]

330. Hesperetin 3-O-Sulfate diffusion extracellular to periplasm
   Hesperetin 3-O-Sulfate [extracellular space] <=> Hesperetin 3-O-Sulfate [periplasm]

331. Hesperetin 7-O-Glucuronide 3-Sulfate diffusion extracellular to periplasm
   Hesperetin 7-O-Glucuronide 3-Sulfate [extracellular space] <=> Hesperetin 7-O-Glucuronide 3-Sulfate [periplasm]

332. Hesperetin 7-O-Glucuronide (Aglycone Of Hesperidin) diffusion extracellular to periplasm
   Hesperetin 7-O-Glucuronide (Aglycone Of Hesperidin) [extracellular space] <=> Hesperetin 7-O-Glucuronide (Aglycone Of Hesperidin) [periplasm]

333. Hesperetin 7-O-Sulfate diffusion extracellular to periplasm
   Hesperetin 7-O-Sulfate [extracellular space] <=> Hesperetin 7-O-Sulfate [periplasm]

334. Hesperetin diffusion extracellular to periplasm
   Hesperetin [extracellular space] <=> Hesperetin [periplasm]

335. proton diffusion extracellular to periplasm
   proton [extracellular space] <=> proton [periplasm]

336. ibuprofen acyl glucuronide diffusion extracellular to periplasm
   ibuprofen acyl glucuronide [extracellular space] <=> ibuprofen acyl glucuronide [periplasm]

337. ibuprofen-S diffusion extracellular to periplasm
   ibuprofen-S [extracellular space] <=> ibuprofen-S [periplasm]

338. L-iduronate diffusion extracellular to periplasm
   L-iduronate [extracellular space] <=> L-iduronate [periplasm]

339. Indomethacin Glucuronide diffusion extracellular to periplasm
   Indomethacin Glucuronide [extracellular space] <=> Indomethacin Glucuronide [periplasm]

340. Indomethacin diffusion extracellular to periplasm
   Indomethacin [extracellular space] <=> Indomethacin [periplasm]

341. Indole diffusion extracellular to periplasm
   Indole [extracellular space] <=> Indole [periplasm]

342. Indole transport via proton symport, reversible, periplasmatic
   proton [periplasm] + Indole [periplasm] <=> proton [cytosol] + Indole [cytosol]

343. Inosine diffusion extracellular to periplasm
   Inosine [extracellular space] <=> Inosine [periplasm]

344. Inosine Transport in via Proton Symport, Reversible, periplasmatic
   proton [periplasm] + Inosine [periplasm] <=> proton [cytosol] + Inosine [cytosol]

345. Chicory inulin, 30 monosaccharide units (29 fru, 1 glc) on average diffusion extracellular to periplasm
   Chicory inulin [extracellular space] <=> Chicory inulin [periplasm]

346. Inulin import through ABC transport system, periplasmatic
   ATP [cytosol] + Water [cytosol] + Chicory inulin [periplasm] => ADP [cytosol] + proton [cytosol] + Chicory inulin [cytosol] + hydrogenphosphate [cytosol]

347. Indanyl Glucuronide M1 diffusion extracellular to periplasm
   Indanyl Glucuronide M1 [extracellular space] <=> Indanyl Glucuronide M1 [periplasm]

348. Indinavir diffusion extracellular to periplasm
   Indinavir [extracellular space] <=> Indinavir [periplasm]

349. Isobutyrate, 2-Methylpropanoate diffusion extracellular to periplasm
   Isobutyrate, 2-Methylpropanoate [extracellular space] <=> Isobutyrate, 2-Methylpropanoate [periplasm]

350. Isobutyrate transport via proton symport, periplasmatic
   proton [periplasm] + Isobutyrate, 2-Methylpropanoate [periplasm] <=> proton [cytosol] + Isobutyrate, 2-Methylpropanoate [cytosol]

351. Isocaproate diffusion extracellular to periplasm
   Isocaproate [extracellular space] <=> Isocaproate [periplasm]

352. Isocaproate transport via proton symport, periplasmatic
   proton [periplasm] + Isocaproate [periplasm] <=> proton [cytosol] + Isocaproate [cytosol]

353. Isosorbide 5-Mononitrate 2-Beta-D-Glucuronide diffusion extracellular to periplasm
   Isosorbide 5-Mononitrate 2-Beta-D-Glucuronide [extracellular space] <=> Isosorbide 5-Mononitrate 2-Beta-D-Glucuronide [periplasm]

354. Isosorbide 5-Mononitrate  diffusion extracellular to periplasm
   Isosorbide 5-Mononitrate [extracellular space] <=> Isosorbide 5-Mononitrate [periplasm]

355. Isovalerate, 3-Methylbutanoate diffusion extracellular to periplasm
   Isovalerate, 3-Methylbutanoate [extracellular space] <=> Isovalerate, 3-Methylbutanoate [periplasm]

356. Isovalerate transport via proton symport, periplasmatic
   proton [periplasm] + Isovalerate, 3-Methylbutanoate [periplasm] <=> proton [cytosol] + Isovalerate, 3-Methylbutanoate [cytosol]

357. Kestopentaose (4 fru, 1 glc inulin-type fructo-oligosaccharide) diffusion extracellular to periplasm
   Kestopentaose (4 fru, 1 glc inulin-type fructo-oligosaccharide) [extracellular space] <=> Kestopentaose (4 fru, 1 glc inulin-type fructo-oligosaccharide) [periplasm]

358. Ketoprofen Glucuronide diffusion extracellular to periplasm
   Ketoprofen Glucuronide [extracellular space] <=> Ketoprofen Glucuronide [periplasm]

359. Ketoprofen (2-(3-Benzoylphenyl)Propionic Acid) diffusion extracellular to periplasm
   Ketoprofen (2-(3-Benzoylphenyl)Propionic Acid) [extracellular space] <=> Ketoprofen (2-(3-Benzoylphenyl)Propionic Acid) [periplasm]

360. Lactulose diffusion extracellular to periplasm
   Lactulose [extracellular space] <=> Lactulose [periplasm]

361. Lactulose transport via proton symport, periplasmatic
   proton [periplasm] + Lactulose [periplasm] <=> proton [cytosol] + Lactulose [cytosol]

362. D-lactate diffusion extracellular to periplasm
   D-lactate [extracellular space] <=> D-lactate [periplasm]

363. D-Lactate Transport via Proton Symport, periplasmatic
   proton [periplasm] + D-lactate [periplasm] <=> proton [cytosol] + D-lactate [cytosol]

364. Lactose diffusion extracellular to periplasm
   Lactose [extracellular space] <=> Lactose [periplasm]

365. lactose transport via ABC system (import), periplasmatic
   ATP [cytosol] + Water [cytosol] + Lactose [periplasm] => ADP [cytosol] + proton [cytosol] + Lactose [cytosol] + hydrogenphosphate [cytosol]

366. L-leucine diffusion extracellular to periplasm
   L-leucine [extracellular space] <=> L-leucine [periplasm]

367. L-leucine reversible transport via proton symport, periplasmatic
   proton [periplasm] + L-leucine [periplasm] <=> proton [cytosol] + L-leucine [cytosol]

368. Levan, 1000 fructose units diffusion extracellular to periplasm
   Levan, 1000 fructose units [extracellular space] <=> Levan, 1000 fructose units [periplasm]

369. Levanbiose diffusion extracellular to periplasm
   Levanbiose [extracellular space] <=> Levanbiose [periplasm]

370. levanbiose transport, periplasmatic
   ATP [cytosol] + Water [cytosol] + Levanbiose [periplasm] => ADP [cytosol] + proton [cytosol] + Levanbiose [cytosol] + hydrogenphosphate [cytosol]

371. Levantriose diffusion extracellular to periplasm
   Levantriose [extracellular space] <=> Levantriose [periplasm]

372. Levantetraose diffusion extracellular to periplasm
   Levantetraose [extracellular space] <=> Levantetraose [periplasm]

373. Lichenin from Icelandic moss diffusion extracellular to periplasm
   Lichenin from Icelandic moss [extracellular space] <=> Lichenin from Icelandic moss [periplasm]

374. Laminaribiose diffusion extracellular to periplasm
   Laminaribiose [extracellular space] <=> Laminaribiose [periplasm]

375. laminarin (n=30 repeat units, beta -1,3 glc) diffusion extracellular to periplasm
   laminarin (n=30 repeat units, beta -1,3 glc) [extracellular space] <=> laminarin (n=30 repeat units, beta -1,3 glc) [periplasm]

376. Losartan-E3174/ losartan-M6 diffusion extracellular to periplasm
   Losartan-E3174/ losartan-M6 [extracellular space] <=> Losartan-E3174/ losartan-M6 [periplasm]

377. Losartan-N1-glucuronide diffusion extracellular to periplasm
   Losartan-N1-glucuronide [extracellular space] <=> Losartan-N1-glucuronide [periplasm]

378. Losartan-M4 (glucuronide derivative) diffusion extracellular to periplasm
   Losartan-M4 (glucuronide derivative) [extracellular space] <=> Losartan-M4 (glucuronide derivative) [periplasm]

379. Losartan-N2-glucuronide / Losartan-M7 diffusion extracellular to periplasm
   Losartan-N2-glucuronide / Losartan-M7 [extracellular space] <=> Losartan-N2-glucuronide / Losartan-M7 [periplasm]

380. Losartan diffusion extracellular to periplasm
   Losartan [extracellular space] <=> Losartan [periplasm]

381. L-lysine diffusion extracellular to periplasm
   L-lysine [extracellular space] <=> L-lysine [periplasm]

382. L-lysine transport out via proton antiport reversible, periplasmatic
   proton [periplasm] + L-lysine [cytosol] <=> proton [cytosol] + L-lysine [periplasm]

383. maltotriose diffusion extracellular to periplasm
   maltotriose [extracellular space] <=> maltotriose [periplasm]

384. Maltotriose transport via ABC system, periplasmatic, EC 3.6.3
   ATP [cytosol] + Water [cytosol] + maltotriose [periplasm] => ADP [cytosol] + proton [cytosol] + maltotriose [cytosol] + hydrogenphosphate [cytosol]

385. Maltose diffusion extracellular to periplasm
   Maltose [extracellular space] <=> Maltose [periplasm]

386. maltose transport via ABC system, periplasmatic, EC 3.6.3.19
   ATP [cytosol] + Water [cytosol] + Maltose [periplasm] => ADP [cytosol] + proton [cytosol] + Maltose [cytosol] + hydrogenphosphate [cytosol]

387. mannotriose (beta-1,4) diffusion extracellular to periplasm
   mannotriose (beta-1,4) [extracellular space] <=> mannotriose (beta-1,4) [periplasm]

388. mannotriose transport via ABC transporter, periplasmatic
   ATP [cytosol] + Water [cytosol] + mannotriose (beta-1,4) [periplasm] => ADP [cytosol] + proton [cytosol] + mannotriose (beta-1,4) [cytosol] + hydrogenphosphate [cytosol]

389. D-Mannose diffusion extracellular to periplasm
   D-Mannose [extracellular space] <=> D-Mannose [periplasm]

390. mannose transport via ABC transporter, periplasmatic
   ATP [cytosol] + Water [cytosol] + D-Mannose [periplasm] => ADP [cytosol] + proton [cytosol] + D-Mannose [cytosol] + hydrogenphosphate [cytosol]

391. Midazolam-Glucuronide diffusion extracellular to periplasm
   Midazolam-Glucuronide [extracellular space] <=> Midazolam-Glucuronide [periplasm]

Subsystem: Transport, periplasmatic